# Tyrosine metabolism - Streptococcus gallolyticus subsp. gallolyticus ATCC 43143
KEGG pathway sgt00350
Organism: Streptococcus gallolyticus subsp. gallolyticus ATCC 43143 (Prokaryotes > Bacteria > Bacilli > Streptococcus)
Genes are placed on KEGG's reference pathway by orthology. The organism may not use every step.
Class: Metabolism > Amino acid metabolism

## Reactions
* L-Tyrosine <=> 3-(4-Hydroxyphenyl)pyruvate. L-Tyrosine + 2-Oxoglutarate <=> 3-(4-Hydroxyphenyl)pyruvate + L-Glutamate (R00734, EC 2.6.1.9). Catalysed by histidinol-phosphate aminotransferase: hisC1 (SGGB_0833), hisC2 (SGGB_1469).
* Succinate semialdehyde => Succinate. Succinate semialdehyde + NAD+ + H2O <=> Succinate + NADH + H+ (R00713, EC 1.2.1.16). Catalysed by succinate-semialdehyde dehydrogenase / glutarate-semialdehyde dehydrogenase: gabD (SGGB_0908).
* Succinate semialdehyde => Succinate. Succinate semialdehyde + NADP+ + H2O <=> Succinate + NADPH + H+ (R00714, EC 1.2.1.16, 1.2.1.79). Catalysed by succinate-semialdehyde dehydrogenase / glutarate-semialdehyde dehydrogenase: gabD.
* 3,4-Dihydroxyphenylethyleneglycol <=> 3,4-Dihydroxymandelaldehyde. 3,4-Dihydroxyphenylethyleneglycol + NAD+ <=> 3,4-Dihydroxymandelaldehyde + NADH + H+ (R04880, EC 1.1.1.1). Catalysed by acetaldehyde dehydrogenase / alcohol dehydrogenase: adhE (SGGB_0262).
